One subsystem of C_acetobutylicum (DriesClose/Validation-PaRMMoSaHN), a genome-scale metabolic model of an organism or community that the file does not name: 4 reactions and 4 genes.

1. Ethanol:NADP+ oxidoreductase, EC 1.1.1.2
   NADP + Ethanol ⇌ H+ + NADPH + Acetaldehyde  (cytosol)
   Genes: BCPNCO_16855 or BCPNCO_16860 or BCPNCO_17335

2. Glycerol:NADP+ oxidoreductase, EC 1.1.1.2
   NADP + Glycerol ⇌ H+ + NADPH + D-Glyceraldehyde  (cytosol)
   Genes: BCPNCO_10105 or BCPNCO_16855 or BCPNCO_16860 or BCPNCO_17335

3. indole-3-ethanol:NADP+ oxidoreductase, EC 1.1.1.2
   NADP + Tryptophol ⇌ H+ + NADPH + Indoleacetaldehyde  (cytosol)
   Genes: BCPNCO_16855 or BCPNCO_16860 or BCPNCO_17335

4. 6-Hydroxyhexanoate:NADP+ oxidoreductase, EC 1.1.1.2
   NADP + 6-Hydroxyhexanoate ⇌ H+ + NADPH + 6-Oxohexanoate  (cytosol)
   Genes: BCPNCO_16855 or BCPNCO_16860 or BCPNCO_17335

Subsystem: erythritol biosynthesis II